ViNE (diCenzo-GC/ViNE_Reconstruction): fatty acid biosynthesis initiation I
Organism: an organism or community that the file does not name
17 reactions and 49 genes.

1. acetyl-CoA carboxylase (Leave_MNXR95219_H)
   Leave_ATP[H] + Leave_ACETYL-COA[H] + Leave_HCO3[H] → Leave_PROTON[H] + Leave_Pi[H] + Leave_ADP[H] + Leave_MALONYL-COA[H]  (H)
   Genes: Leave_MtrunA17Chr3R0232140 or Leave_MtrunA17Chr3g0115531 or Leave_MtrunA17CPg0492851 or Leave_MtrunA17CPg0492881 or Leave_MtrunA17CPg0492891 or Leave_MtrunA17Chr3g0080991 or Leave_MtrunA17Chr7g0241651 or Leave_MtrunA17Chr7g0249511 or Leave_MtrunA17Chr2g0332621 or Leave_MtrunA17Chr5g0437771 or Leave_MtrunA17Chr6g0454551 or Leave_MtrunA17Chr7g0218731 or Leave_MtrunA17Chr3g0114231

2. [acyl-carrier-protein] S-malonyltransferase (Leave_MNXR101421_H)
   Leave_PROTON[H] + Leave_ACP[H] + Leave_MALONYL-COA[H] → Leave_CO-A[H] + Leave_MALONYL-ACP[H]  (H)
   Genes: Leave_MtrunA17Chr3g0106261

3. β-ketoacyl-acyl-carrier-protein synthase III (Leave_MNXR100913_H)
   Leave_ACETYL-COA[H] + Leave_MALONYL-ACP[H] → Leave_CARBON-DIOXIDE[H] + Leave_CO-A[H] + Leave_Acetoacetyl-ACPs[H]  (H)
   Genes: Leave_MtrunA17Chr5g0396921 or Leave_MtrunA17Chr4g0070171 or Leave_MtrunA17Chr4g0001461

4. acetyl-CoA carboxylase (Root_MNXR95219_H)
   Root_ATP[H] + Root_ACETYL-COA[H] + Root_HCO3[H] → Root_PROTON[H] + Root_ADP[H] + Root_Pi[H] + Root_MALONYL-COA[H]  (H)
   Genes: Root_MtrunA17Chr3R0232140 or Root_MtrunA17Chr3g0115531 or Root_MtrunA17CPg0492851 or Root_MtrunA17CPg0492881 or Root_MtrunA17CPg0492891 or Root_MtrunA17Chr3g0080991 or Root_MtrunA17Chr7g0241651 or Root_MtrunA17Chr7g0249511 or Root_MtrunA17Chr2g0332621 or Root_MtrunA17Chr5g0437771 or Root_MtrunA17Chr6g0454551 or Root_MtrunA17Chr7g0218731 or Root_MtrunA17Chr3g0114231

5. [acyl-carrier-protein] S-malonyltransferase (Root_MNXR101421_H)
   Root_PROTON[H] + Root_ACP[H] + Root_MALONYL-COA[H] → Root_CO-A[H] + Root_MALONYL-ACP[H]  (H)
   Genes: Root_MtrunA17Chr3g0106261

6. β-ketoacyl-acyl-carrier-protein synthase III (Root_MNXR100913_H)
   Root_ACETYL-COA[H] + Root_MALONYL-ACP[H] → Root_CARBON-DIOXIDE[H] + Root_CO-A[H] + Root_Acetoacetyl-ACPs[H]  (H)
   Genes: Root_MtrunA17Chr5g0396921 or Root_MtrunA17Chr4g0070171 or Root_MtrunA17Chr4g0001461

7. acetyl-CoA carboxylase (NoduleI_MNXR95219_H)
   NoduleI_ATP[H] + NoduleI_ACETYL-COA[H] + NoduleI_HCO3[H] → NoduleI_PROTON[H] + NoduleI_Pi[H] + NoduleI_ADP[H] + NoduleI_MALONYL-COA[H]  (H)
   Genes: NoduleI_MtrunA17Chr7g0241651 or NoduleI_MtrunA17Chr7g0249511 or NoduleI_MtrunA17Chr5g0437771 or NoduleI_MtrunA17Chr3g0114231

8. [acyl-carrier-protein] S-malonyltransferase (NoduleI_MNXR101421_H)
   NoduleI_ACP[H] + NoduleI_PROTON[H] + NoduleI_MALONYL-COA[H] → NoduleI_CO-A[H] + NoduleI_MALONYL-ACP[H]  (H)
   Genes: NoduleI_MtrunA17Chr3g0106261

9. β-ketoacyl-acyl-carrier-protein synthase III (NoduleI_MNXR100913_H)
   NoduleI_ACETYL-COA[H] + NoduleI_MALONYL-ACP[H] → NoduleI_CO-A[H] + NoduleI_CARBON-DIOXIDE[H] + NoduleI_Acetoacetyl-ACPs[H]  (H)
   Genes: NoduleI_MtrunA17Chr4g0070171

10. acetyl-CoA carboxylase (NoduleIId_MNXR95219_H)
   NoduleIId_ATP[H] + NoduleIId_ACETYL-COA[H] + NoduleIId_HCO3[H] → NoduleIId_PROTON[H] + NoduleIId_Pi[H] + NoduleIId_ADP[H] + NoduleIId_MALONYL-COA[H]  (H)
   Genes: NoduleIId_MtrunA17Chr7g0249511 or NoduleIId_MtrunA17Chr3g0114231

11. [acyl-carrier-protein] S-malonyltransferase (NoduleIId_MNXR101421_H)
   NoduleIId_ACP[H] + NoduleIId_PROTON[H] + NoduleIId_MALONYL-COA[H] → NoduleIId_CO-A[H] + NoduleIId_MALONYL-ACP[H]  (H)
   Genes: NoduleIId_MtrunA17Chr3g0106261

12. β-ketoacyl-acyl-carrier-protein synthase III (NoduleIId_MNXR100913_H)
   NoduleIId_ACETYL-COA[H] + NoduleIId_MALONYL-ACP[H] → NoduleIId_CO-A[H] + NoduleIId_CARBON-DIOXIDE[H] + NoduleIId_Acetoacetyl-ACPs[H]  (H)
   Genes: NoduleIId_MtrunA17Chr4g0070171

13. acetyl-CoA carboxylase (NoduleIIp_MNXR95219_H)
   NoduleIIp_ATP[H] + NoduleIIp_ACETYL-COA[H] + NoduleIIp_HCO3[H] → NoduleIIp_PROTON[H] + NoduleIIp_Pi[H] + NoduleIIp_ADP[H] + NoduleIIp_MALONYL-COA[H]  (H)
   Genes: NoduleIIp_MtrunA17Chr3g0114231

14. [acyl-carrier-protein] S-malonyltransferase (NoduleIIp_MNXR101421_H)
   NoduleIIp_ACP[H] + NoduleIIp_PROTON[H] + NoduleIIp_MALONYL-COA[H] → NoduleIIp_CO-A[H] + NoduleIIp_MALONYL-ACP[H]  (H)
   Genes: NoduleIIp_MtrunA17Chr3g0106261

15. β-ketoacyl-acyl-carrier-protein synthase III (NoduleIIp_MNXR100913_H)
   NoduleIIp_ACETYL-COA[H] + NoduleIIp_MALONYL-ACP[H] → NoduleIIp_CO-A[H] + NoduleIIp_CARBON-DIOXIDE[H] + NoduleIIp_Acetoacetyl-ACPs[H]  (H)
   Genes: NoduleIIp_MtrunA17Chr4g0070171

16. acetyl-CoA carboxylase (NoduleIZ_MNXR95219_H)
   NoduleIZ_ATP[H] + NoduleIZ_ACETYL-COA[H] + NoduleIZ_HCO3[H] → NoduleIZ_PROTON[H] + NoduleIZ_Pi[H] + NoduleIZ_ADP[H] + NoduleIZ_MALONYL-COA[H]  (H)
   Genes: NoduleIZ_MtrunA17Chr5g0437771

17. [acyl-carrier-protein] S-malonyltransferase (NoduleIZ_MNXR101421_H)
   NoduleIZ_ACP[H] + NoduleIZ_PROTON[H] + NoduleIZ_MALONYL-COA[H] → NoduleIZ_CO-A[H] + NoduleIZ_MALONYL-ACP[H]  (H)
   Genes: NoduleIZ_MtrunA17Chr3g0106261